Draft network from reut st: Styrene degradation
Organism: Ralstonia pseudosolanacearum GMI1000
8 reactions and 7 genes.
The model file names no subsystems; reactions are grouped by the subsystem or pathway that their identifiers have in BiGG, VMH, KEGG or MetaCyc, so a group may be only a fragment of its pathway.

reaction | equation | compartment | EC | gene rule | PMID
AMDS5: amidase | Acrylamide + H2O → Propenoate + Ammonium | cytosol | 3.5.1.4 | no_ortholog | -
NITL4: nitrilase | Phenylacetonitrile + 2 H2O → Phenylacetic_acid + Ammonium | cytosol | 3.5.5.1 | RSc2658 | -
PAC2H: phenylacetate 2-hydroxylase | H + Nicotinamide adenine dinucleotide reduced + Phenylacetic_acid + Oxygen → NAD+ + H2O + 2_Hydroxyphenylacetate | cytosol | 1.14.13.- | NOGPR | -
2HPAC: 2-hydroxy-phenylacetate hydroxylase | H + 2_Hydroxyphenylacetate + Nicotinamide adenine dinucleotide reduced + Oxygen → Homogentisate + H2O + NAD+ | cytosol | 1.14.13.- | NOGPR | -
ALPNIT: aliphatic nitrilase | Acrylonitrile + 2 H2O → Ammonium + Propenoate | cytosol | 3.5.5.7 | RSc1823 | -
PCT3: propionate CoA-transferase | Acetate + Lactoyl_CoA → D_Lactate + Acetyl_CoA | cytosol | 2.8.3.1 | RSc0471 | -
CATCHD3: catechol 2,3-dioxygenase | Oxygen + 3_Vinylcatechol → H + 2 Hydroxy 6 oxoocta 2 4 7 trienoate | cytosol | 1.13.11.2 | no_ortholog | -
NTPPD5: 2-nitropropane dioxygenase | Styrene + H + Oxygen + Nicotinamide adenine dinucleotide reduced → Styrene cis glycol + NAD+ | cytosol | 1.13.11.- | (RSp0316) or (RSp1529) or (no_ortholog) | -

Genes: no_ortholog, RSc2658, RSc1823, RSc0471, RSp0316, RSp1529, NOGPR